Faecalibacterium prausnitzii M21/2 (cgj-tang/MAMBO_MCMC_run): Folate Metabolism
Organism: Faecalibacterium prausnitzii M21/2
16 reactions and 13 genes.
The model file names no subsystems; reactions are grouped by the subsystem or pathway that their identifiers have in BiGG, VMH, KEGG or MetaCyc, so a group may be only a fragment of its pathway.

- 7,8-dihydroneopterin 3'-triphosphate(4-) + 3 H2O → Dihydroneopterin + 2 H+ + 3 phosphate in the cytosol. alkaline phosphatase (Dihydroneopterin) (EC 3.1.3.1), encoded by g.1374.peg.382 [g20].
- meso-2,6-Diaminoheptanedioate + H2O + NADP+ ⇌ H+ + L-2-Amino-6-oxopimelate + NADPH + Ammonium in the cytosol. Meso-diaminopimelate D-dehydrogenase (EC 1.4.1.16), no gene assigned.
- 5-formyltetrahydrofolate(2-) + H+ ⇌ H2O + 5,10-Methenyltetrahydrofolate in the cytosol. aminomethyltransferase, encoded by g.1374.peg.2633 [g250].
- 5-Formiminotetrahydrofolate + 2 H+ ⇌ 5,10-Methenyltetrahydrofolate + Ammonium in the cytosol. Formiminotetrahydrofolate cyclodeaminase (EC 4.3.1.4) (EC 3.2.1.18), encoded by g.1374.peg.1712 [g251].
- H2O + 5,10-Methenyltetrahydrofolate ⇌ 10-Formyltetrahydrofolate + H+ in the cytosol. methenyltetrahydrofolate cyclohydrolase (EC 3.5.4.9), encoded by g.1374.peg.1248 [g262] or (g.1374.peg.1599 [g187] and g.1374.peg.1599 [g187]).
- 10-Formyltetrahydrofolate + ATP + 4 L-glutamate(1-) → 10-formyltetrahydrofolate-[Glu](5) + ADP + 3 H2O + H+ + phosphate in the cytosol. folylpolyglutamate synthetase (10fthf) (EC 6.3.2.17), encoded by (g.1374.peg.582 [g252] or g.1374.peg.187 [g253]) and (g.1374.peg.187 [g253] or g.1374.peg.582 [g252]).
- 5,10-Methylenetetrahydrofolate + NADP+ ⇌ 5,10-Methenyltetrahydrofolate + NADPH in the cytosol. methylenetetrahydrofolate dehydrogenase (NADP) (EC 1.5.1.5), encoded by g.1374.peg.1599 [g187] and g.1374.peg.1599 [g187].
- 5-formyltetrahydrofolate(2-) + ATP → ADP + 5,10-Methenyltetrahydrofolate + phosphate in the cytosol. 5-formethyltetrahydrofolate cyclo-ligase (EC 6.3.3.2), encoded by g.1374.peg.1275 [g261].
- 5-Formiminotetrahydrofolate + L-glutamate(1-) ⇌ N-Formimidoyl-L-glutamate + H+ + 5,6,7,8-Tetrahydrofolate in the cytosol. Glutamate formiminotransferase (EC 2.1.2.5) @ Glutamate formyltransferase, encoded by g.1374.peg.1278 [g307].
- 2 NAD+ + 5,6,7,8-Tetrahydrofolate ⇌ Folate + H+ + 2 NADH in the cytosol. tetrahydrofolate NAD oxidoreductase (EC 1.5.1.3), encoded by Unknown [g11].
- ATP + 4 L-glutamate(1-) + 5,6,7,8-Tetrahydrofolate → pentaglutamyl folate (THF) + ADP + 3 H2O + H+ + phosphate in the cytosol. folylpolyglutamate synthetase (EC 6.3.2.17), encoded by 411485.10.peg.1315 [g207] or 411485.10.peg.1870 [g208].
- ATP + L-glutamate(1-) + 5,6,7,8-Tetrahydrofolate → ADP + H+ + phosphate + Tetrahydrofolyl-[Glu](2) in the cytosol. TetrahydrofolateL-glutamate gamma-ligase (ADP-forming) (EC 6.3.2.17), encoded by (g.1374.peg.582 [g252] or g.1374.peg.187 [g253]) and (g.1374.peg.187 [g253] or g.1374.peg.582 [g252]).
- ATP + Formate + 5,6,7,8-Tetrahydrofolate → 10-Formyltetrahydrofolate + ADP + phosphate in the cytosol. Formate-tetrahydrofolate ligase (EC 6.3.2.17), encoded by g.1374.peg.1248 [g262].
- Glycine + NAD+ + 5,6,7,8-Tetrahydrofolate → CO2 + 5,10-Methylenetetrahydrofolate + NADH + Ammonium in the cytosol. Glycine Cleavage System (EC 2.1.2.10), encoded by g.1374.peg.2633 [g250].
- 5-Methyltetrahydrofolate + NADP+ ⇌ 2 H+ + 5,10-Methylenetetrahydrofolate + NADPH in the cytosol. methylenetetrahydrofolate reductase NADPH2 (EC 1.5.1.20), encoded by g.1374.peg.248 [g403].
- 5-Methyltetrahydrofolate + NAD+ ⇌ 2 H+ + 5,10-Methylenetetrahydrofolate + NADH in the cytosol. 5-methyltetrahydrofolate:NAD+ oxidoreductase One carbon pool by folate / Methane metabolism EC:1.5.1.20, encoded by g.1374.peg.248 [g403].